Bile acid metabolism in Salmonella enterica subsp enterica serovar Typhi str BL196
Subsystem of AGORA2 Salmonella enterica subsp enterica serovar Typhi str BL196, a genome-scale metabolic model of Salmonella enterica subsp enterica serovar Typhi str BL196, version 2.01. It holds 3 reactions and 2 genes.

- Glycodeoxycholic Acid + H2O → deoxycholic acid + Glycine + H+ in the periplasm. Glycodeoxycholate hydrolysis by bile salt hydrolase (EC 3.5.1.24), periplasmatic, no gene assigned.
- 3alpha,7alpha,12alpha,24-Tetrahydroxy-5beta-cholestanoyl-CoA + NAD+ ⇌ 3alpha,7alpha,12alpha-trihydroxy-24-oxo-5beta-cholestan-26-oyl-CoA(4-) + H+ + NADH in the cytosol. rxn03289, encoded by STBL196_RS0116065 or STBL196_RS0112885.
- H2O + Taurodeoxycholic acid → deoxycholic acid + Taurine in the periplasm. Taurodeoxycholate hydrolysis by bile salt hydrolase (EC 3.5.1.24), periplasmatic, no gene assigned.